Automatically generated from KEGG database (eljungqvist/eciGEL): D-Glutamine and D-glutamate metabolism
Organism: an organism or community that the file does not name
3 reactions and 5 genes.

1. glutamate racemase (R00260), EC 5.1.1.3
   L-Glutamate <=> D-Glutamate  (cytosol)
   Genes: IB49_05215
   Note: Included by getKEGGModelForOrganism (using HMMs)

2. D-Glutamine amidohydrolase (R01579), EC 3.5.1.2, 3.5.1.35, 3.5.1.38
   H2O + D-Glutamine => Ammonia + H+ + D-Glutamate  (cytosol)
   Genes: IB49_02950 or IB49_02335 or IB49_11725
   Note: Included by getKEGGModelForOrganism (using HMMs)

3. UDP-N-acetylmuramoyl-L-alanine---L-glutamate ligase (ADP-forming) (R12272), EC 6.3.2.53
   ATP + L-Glutamate + UDP-N-acetylmuramoyl-L-alanine <=> ADP + Orthophosphate + H+ + UDP-N-acetyl-alpha-D-muramoyl-L-alanyl-L-glutamate  (cytosol)
   Genes: IB49_15860
   Note: Included by getKEGGModelForOrganism (using HMMs)

Genes: IB49_05215, IB49_02950, IB49_02335, IB49_11725, IB49_15860